Glyoxylate and dicarboxylate metabolism in an organism or community that the file does not name
Subsystem of SRR9222152.asm1 (Gibbons-Lab/2021_microbiome_course_data), a genome-scale metabolic model of an organism or community that the file does not name. It holds 4 reactions and 6 genes.
The model file names no subsystems; reactions are grouped by the subsystem or pathway that their identifiers have in BiGG, VMH, KEGG or MetaCyc, so a group may be only a fragment of its pathway.

1. 2-dehydro-3-deoxy-phosphogluconate aldolase, EC 4.1.3.16, 4.1.3.42
   4 Hydroxy 2 oxoglutarate <=> Glyoxylate + Pyruvate  (cytosol)
   Genes: k141_103_5 and k141_1597_21

2. Glyoxylate oxidase
   Glyoxylate + H2O + NAD+ => 2 H+ + NADH + Oxalate  (cytosol)
   Genes: k141_1092_36

3. Glycolate oxidase, EC 1.1.3.15
   Glycolate + O2 => Glyoxylate + Hydrogen peroxide  (cytosol)
   Genes: k141_1199_105

4. (3R)-3-Hydroxybutanoyl-CoA hydro-lyase, EC 4.2.1.55
   (R)-3-Hydroxybutyryl-CoA <=> Crotonoyl-CoA + H2O  (cytosol)
   Genes: k141_1319_335 or k141_2112_19

Genes: k141_103_5, k141_1597_21, k141_1092_36, k141_1199_105, k141_1319_335, k141_2112_19